One subsystem of Aliivibrio_sp_A31_bc75_testmultiplegenomes (TheMEMOLab/SalmonMicrobialGenomeAtlas_SMGA), a genome-scale metabolic model of an organism or community that the file does not name: 23 reactions and 21 genes.

1. 4-amino-4-deoxychorismate synthase, EC 2.6.1.85
   chorismate + L-glutamine → 4-amino-4-deoxychorismate + L-glutamate  (cytosol)
   Genes: Aliivibrio_sp._A31_bc75__testmultiplegenomes.RAST.CDS.2174 or Aliivibrio_sp._A31_bc75__testmultiplegenomes.RAST.CDS.678

2. 4-aminobenzoate synthase, EC 4.1.3.38
   4-amino-4-deoxychorismate → 4-Aminobenzoate + proton + Pyruvate  (cytosol)
   Genes: Aliivibrio_sp._A31_bc75__testmultiplegenomes.RAST.CDS.2725

3. dihydropteroate synthase
   2-Amino-4-hydroxy-6-hydroxymethyl-7,8-dihydropteridine + 4-Aminobenzoate → Dihydropteroate + Water  (cytosol)
   Genes: Aliivibrio_sp._A31_bc75__testmultiplegenomes.RAST.CDS.1408 or (Aliivibrio_sp._A31_bc75__testmultiplegenomes.RAST.CDS.1472 or Aliivibrio_sp._A31_bc75__testmultiplegenomes.RAST.CDS.2215)

4. dihydrofolate synthase, EC 6.3.2.12, 6.3.2.17
   ATP + Dihydropteroate + L-glutamate → ADP + 7,8-Dihydrofolate + proton + hydrogenphosphate  (cytosol)
   Genes: Aliivibrio_sp._A31_bc75__testmultiplegenomes.RAST.CDS.8 and Aliivibrio_sp._A31_bc75__testmultiplegenomes.RAST.CDS.8

5. dihydrofolate reductase
   7,8-Dihydrofolate + Nicotinamide adenine dinucleotide phosphate ⇌ Folate + Nicotinamide adenine dinucleotide phosphate - reduced  (cytosol)
   Genes: Aliivibrio_sp._A31_bc75__testmultiplegenomes.RAST.CDS.1613

6. Dihydrofolate Reductase, EC 1.5.1.3
   7,8-Dihydrofolate + proton + Nicotinamide adenine dinucleotide phosphate - reduced ⇌ Nicotinamide adenine dinucleotide phosphate + 5,6,7,8-Tetrahydrofolate  (cytosol)
   Genes: Aliivibrio_sp._A31_bc75__testmultiplegenomes.RAST.CDS.1613

7. Formate-Tetrahydrofolate Ligase
   ATP + Formate + 5,6,7,8-Tetrahydrofolate → 10-Formyltetrahydrofolate + ADP + hydrogenphosphate  (cytosol)
   Genes: Aliivibrio_sp._A31_bc75__testmultiplegenomes.RAST.CDS.2665

8. Folylpolyglutamate Synthetase (10Fthf)
   10-Formyltetrahydrofolate + ATP + 4 L-glutamate → 10-formyltetrahydrofolate-[Glu](5) + ADP + 3 Water + proton + hydrogenphosphate  (cytosol)
   Genes: Aliivibrio_sp._A31_bc75__testmultiplegenomes.RAST.CDS.8 and Aliivibrio_sp._A31_bc75__testmultiplegenomes.RAST.CDS.8

9. formyltetrahydrofolate deformylase, EC 3.5.1.10
   10-Formyltetrahydrofolate + Water → Formate + proton + 5,6,7,8-Tetrahydrofolate  (cytosol)
   Genes: Aliivibrio_sp._A31_bc75__testmultiplegenomes.RAST.CDS.2746

10. rxn03005
   N2-Formyl-N1-(5-phospho-D-ribosyl)glycinamide + 2 proton + 5,6,7,8-Tetrahydrofolate ⇌ N1-(5-Phospho-D-ribosyl)glycinamide + Water + 5,10-Methenyltetrahydrofolate  (cytosol)
   Genes: Aliivibrio_sp._A31_bc75__testmultiplegenomes.RAST.CDS.2518

11. aminomethyltransferase
   5-formyltetrahydrofolate(2-) + proton ⇌ Water + 5,10-Methenyltetrahydrofolate  (cytosol)
   Genes: Aliivibrio_sp._A31_bc75__testmultiplegenomes.RAST.CDS.1179

12. Methenyltetrahydrofolate Cyclohydrolase, EC 1.5.1.15, 3.5.4.9
   Water + 5,10-Methenyltetrahydrofolate ⇌ 10-Formyltetrahydrofolate + proton  (cytosol)
   Genes: Aliivibrio_sp._A31_bc75__testmultiplegenomes.RAST.CDS.2691

13. Methylenetetrahydrofolate Dehydrogenase (NADP), EC 1.5.1.5
   5,10-Methylenetetrahydrofolate + Nicotinamide adenine dinucleotide phosphate ⇌ 5,10-Methenyltetrahydrofolate + Nicotinamide adenine dinucleotide phosphate - reduced  (cytosol)
   Genes: Aliivibrio_sp._A31_bc75__testmultiplegenomes.RAST.CDS.2691

14. dihydropteroate synthase, EC 2.5.1.15
   2-Amino-4-hydroxy-6-hydroxymethyl-7,8-dihydropteridine diphosphate + 4-Aminobenzoate → Dihydropteroate + Diphosphate  (cytosol)
   Genes: Aliivibrio_sp._A31_bc75__testmultiplegenomes.RAST.CDS.1408 or (Aliivibrio_sp._A31_bc75__testmultiplegenomes.RAST.CDS.1472 or Aliivibrio_sp._A31_bc75__testmultiplegenomes.RAST.CDS.2215)

15. alkaline phosphatase (Dihydroneopterin), EC 3.1.3.1
   7,8-dihydroneopterin 3-triphosphate(4-) + 3 Water → Dihydroneopterin + 2 proton + 3 hydrogenphosphate  (cytosol)
   Genes: Aliivibrio_sp._A31_bc75__testmultiplegenomes.RAST.CDS.769 or Aliivibrio_sp._A31_bc75__testmultiplegenomes.RAST.CDS.370 or Aliivibrio_sp._A31_bc75__testmultiplegenomes.RAST.CDS.371

16. dihydroneopterin aldolase
   Dihydroneopterin → 2-Amino-4-hydroxy-6-hydroxymethyl-7,8-dihydropteridine + glycolaldehyde  (cytosol)
   Genes: Aliivibrio_sp._A31_bc75__testmultiplegenomes.RAST.CDS.2214

17. 2-amino-4-hydroxy-6-hydroxymethyldihydropteridine diphosphokinase
   2-Amino-4-hydroxy-6-hydroxymethyl-7,8-dihydropteridine + ATP → 2-Amino-4-hydroxy-6-hydroxymethyl-7,8-dihydropteridine diphosphate + AMP + proton  (cytosol)
   Genes: Aliivibrio_sp._A31_bc75__testmultiplegenomes.RAST.CDS.2215 or Aliivibrio_sp._A31_bc75__testmultiplegenomes.RAST.CDS.1472

18. 5-Formethyltetrahydrofolate Cyclo-Ligase, EC 6.3.3.2
   5-formyltetrahydrofolate(2-) + ATP → ADP + 5,10-Methenyltetrahydrofolate + hydrogenphosphate  (cytosol)
   Genes: Aliivibrio_sp._A31_bc75__testmultiplegenomes.RAST.CDS.2377

19. methylenetetrahydrofolate reductase NADPH2
   5-Methyltetrahydrofolate + Nicotinamide adenine dinucleotide phosphate ⇌ 2 proton + 5,10-Methylenetetrahydrofolate + Nicotinamide adenine dinucleotide phosphate - reduced  (cytosol)
   Genes: Aliivibrio_sp._A31_bc75__testmultiplegenomes.RAST.CDS.2149

20. GTP 7, 8-8, 9-Dihydrolase, EC 3.5.4.16
   GTP + Water → Formamidopyrimidine nucleoside triphosphate  (cytosol)
   Genes: Aliivibrio_sp._A31_bc75__testmultiplegenomes.RAST.CDS.101

21. Formamidopyrimidine Nucleoside Triphosphate 7, 8-8, 9-Dihydrolase, EC 3.5.4.16
   Formamidopyrimidine nucleoside triphosphate + Water → 2,5-Diaminopyrimidine nucleoside triphosphate + Formate + proton  (cytosol)
   Genes: Aliivibrio_sp._A31_bc75__testmultiplegenomes.RAST.CDS.101

22. GTP 7, 8-8, 9-Dihydrolase, EC 3.5.4.16
   2,5-Diaminopyrimidine nucleoside triphosphate → 2,5-Diamino-6-(5-triphosphoryl-3,4-trihydroxy-2-oxopentyl)- amino-4-oxopyrimidine  (cytosol)
   Genes: Aliivibrio_sp._A31_bc75__testmultiplegenomes.RAST.CDS.101

23. 2-Amino-4-Hydroxy-6- (Erythro-1, 2, 3-Trihydroxypropyl) Dihydropteridine Triphosphate 7, 8-8, 9-Dihydrolase, EC 3.5.4.16
   7,8-dihydroneopterin 3-triphosphate(4-) + Water → 2,5-Diamino-6-(5-triphosphoryl-3,4-trihydroxy-2-oxopentyl)- amino-4-oxopyrimidine  (cytosol)
   Genes: Aliivibrio_sp._A31_bc75__testmultiplegenomes.RAST.CDS.1056 or Aliivibrio_sp._A31_bc75__testmultiplegenomes.RAST.CDS.101

Subsystem: Folate metabolism